Organism: Pseudomonas aeruginosa
Category: Metabolite Pathway / Metabolic
Propagated by homology from SMP0001710

Description
Phospholipids are membrane components in P. aeruginosa. All phospholipids contain sn-glycerol-3-phosphate esterified with fatty acids at the sn-1 and sn-2 positions. The reaction starts from a glycerone phosphate (dihydroxyacetone phosphate) produced in glycolysis. The glycerone phosphate is transformed into an sn-glycerol 3-phosphate (glycerol 3 phosphate) by NADPH-driven glycerol-3-phosphate dehydrogenase. sn-Glycerol 3-phosphate is transformed to a 1-acyl-sn-glycerol 3-phosphate (lysophosphatidic acid). This can be achieved by an sn-glycerol-3-phosphate acyltransferase that interacts either with a long-chain acyl-CoA or with an acyl-[acp]. The 1-acyl-sn-glycerol 3-phosphate is transformed into a 1,2-diacyl-sn-glycerol 3-phosphate (phosphatidic acid) through a 1-acylglycerol-3-phosphate O-acyltransferase. This compound is then converted into a CPD-diacylglycerol through a CTP phosphatidate cytididyltransferase. CPD-diacylglycerol can be transformed either into an L-1-phosphatidylserine or an L-1-phosphatidylglycerol-phosphate through a phosphatidylserine synthase or a phosphatidylglycerophosphate synthase, respectively. The L-1-phosphatidylserine transforms into L-1-phosphatidylethanolamine through a phosphatidylserine decarboxylase. On the other hand, L-1-phosphatidylglycerol-phosphate gets transformed into an L-1-phosphatidyl-glycerol through a phosphatidylglycerophosphatase. These 2 products combine to produce a cardiolipin and an ethanolamine. The L-1 phosphatidyl-glycerol can also interact with cardiolipin synthase resulting in a glycerol and a cardiolipin.

Steps
1. Dihydroxyacetone phosphate + Hydrogen Ion + NADPH => NADP + Glycerol 3-phosphate; enzyme: glycerol-3-phosphate dehydrogenase (aerobic); EC 1.1.1.94
2. CDP-DG(17:0cycw7/14:0) + Glycerol 3-phosphate => Cytidine monophosphate + Hydrogen Ion + PGP(17:0cycw7/14:0); EC 2.7.8.5
3. Water + PGP(17:0cycw7/14:0) => PG(17:0cycw7/14:0) + Phosphate; enzyme: phosphatidylglycerophosphatase
4. PG(17:0cycw7/14:0) + PG(17:0cycw7/16:1(9Z)) => Glycerol + CL(17:0cycw7/16:1(9Z)/17:0cycw7/14:0); enzyme: cardiolipin synthase (clsA); EC 2.7.8.-
5. 9,10-Methylenehexadecanoyl-CoA + Glycerol 3-phosphate => Coenzyme A + LPA(17:0cycw7/0:0); enzyme: Glycerol-3-phosphate acyltransferase (plsB)
6. LPA(17:0cycw7/0:0) + Palmitoleyl-CoA => Coenzyme A + PA(17:0cycw7/16:1(9Z))
7. Cytidine triphosphate + Hydrogen Ion + PA(17:0cycw7/16:1(9Z)) => CDP-DG(17:0cycw7/16:1(9Z)) + Pyrophosphate
8. CDP-DG(17:0cycw7/16:1(9Z)) + L-Serine => PS(17:0cycw7/16:1(9Z)) + Cytidine monophosphate + Hydrogen Ion
9. PS(17:0cycw7/16:1(9Z)) + Hydrogen Ion => PE(17:0cycw7/16:1(9Z)) + Carbon dioxide; enzyme: Phosphatidylserine decarboxylase proenzyme (psd)
10. PG(17:0cycw7/14:0) + PE(17:0cycw7/16:1(9Z)) => Ethanolamine + CL(17:0cycw7/16:1(9Z)/17:0cycw7/14:0)
11. LPA(17:0cycw7/0:0) + acyl-[acp] => a holo-[acyl-carrier protein] + PA(17:0cycw7/16:1(9Z)); EC 2.3.1.51
12. acyl-[acp] + Glycerol 3-phosphate => LPA(17:0cycw7/0:0) + a holo-[acyl-carrier protein]; enzyme: Glycerol-3-phosphate acyltransferase (plsB); EC 2.3.1.15

Linked pathways
Glycolysis and Pyruvate Dehydrogenase (SMP0000807) via Dihydroxyacetone phosphate

Proteins
Cardiolipin synthase A (clsA, B7V5T6); acyl-[acp]; Phosphatidylserine decarboxylase proenzyme (psd, A6VD70); Glycerol-3-phosphate acyltransferase (plsB, B7V2U0)

Metabolites
9,10-Methylenehexadecanoyl-CoA; CDP-DG(17:0cycw7/14:0); CDP-DG(17:0cycw7/16:1(9Z)); CL(17:0cycw7/16:1(9Z)/17:0cycw7/14:0); Carbon dioxide; Coenzyme A; Cytidine monophosphate; Cytidine triphosphate; Dihydroxyacetone phosphate; Ethanolamine; Glycerol; Glycerol 3-phosphate; Hydrogen Ion; L-Serine; LPA(17:0cycw7/0:0); NADP; NADPH; PA(17:0cycw7/16:1(9Z)); PE(17:0cycw7/16:1(9Z)); PG(17:0cycw7/14:0); PG(17:0cycw7/16:1(9Z)); PGP(17:0cycw7/14:0); PS(17:0cycw7/16:1(9Z)); Palmitoleyl-CoA; Phosphate; Pyrophosphate; Water; a holo-[acyl-carrier protein]

References
PMID 17038190, PMID 28767643, PMID 8654980, PMID 10984043, PMID 19047519

Pathway: Phospholipid Biosynthesis CL(17:0cycw7/16:1(9Z)/17:0cycw7/14:0) (SMP0122020, PW123328)